cerevisiaeMod2 (notblank/Sacaromises-B-and-C): Thiamine metabolism
Organism: Saccharomyces cerevisiae S288C
9 reactions and 2 genes.
The model file names no subsystems; reactions are grouped by the subsystem or pathway that their identifiers have in BiGG, VMH, KEGG or MetaCyc, so a group may be only a fragment of its pathway.

- 5-amino-1-(5-phospho-D-ribosyl)imidazole + 2 H+ -> 4-Amino-5-hydroxymethyl-2-methylpyrimidine + Glycolaldehyde + Phosphate in the cytosol. 4 amino 5 hydroxymethyl 2 methylpyrimidine synthetase, no gene assigned.
- 2 H2O + Thiamine diphosphate -> H+ + 2 Phosphate + Thiamin in the extracellular space. Thiamin diphosphatase  extracellular (EC 3.1.3.2), encoded by PHO3.
- H2O + Thiamin monophosphate -> Phosphate + Thiamin in the cytosol. Thiamin phosphatase (EC 3.1.3.2), no gene assigned.
- ATP + Thiamin -> AMP + H+ + Thiamine diphosphate in the cytosol. Thiamine diphosphokinase (EC 2.7.6.2), encoded by THI80.
- ATP + Thiamine diphosphate -> ADP + Thiamin triphosphate in the cytosol. Thiamine diphosphate kinase (EC 2.7.4.15, 2.7.6.2), encoded by THI80.
- H2O + Thiamin -> 4-Amino-5-hydroxymethyl-2-methylpyrimidine + 4-Methyl-5-(2-hydroxyethyl)-thiazole + H+ in the cytosol. Thiaminase (EC 3.5.99.2), no gene assigned.
- H2O + Thiamin monophosphate -> Phosphate + Thiamin in the extracellular space. Thiamin phosphatase  extracellular (EC 3.1.3.2), encoded by PHO3.
- O Acetyl L homoserine + L-Cysteine + Glycine + H+ + D-Xylulose 5-phosphate -> 4-Aminobutanoate + 4-Methyl-5-(2-phosphoethyl)-thiazole + Acetate + CO2 + 3 H2O + Ammonium + Pyruvate in the cytosol. Thiazole phosphate synthesis  xylulose 5 phosphate   yeast specific, no gene assigned.
- O Acetyl L homoserine + L-Cysteine + Glycine + H+ + Alpha-D-Ribose 5-phosphate -> 4-Aminobutanoate + 4-Methyl-5-(2-phosphoethyl)-thiazole + Acetate + CO2 + 3 H2O + Ammonium + Pyruvate in the cytosol. Thiazole phosphate synthesis  ribose 5 phosphate   yeast specifc, no gene assigned.

Genes: PHO3, THI80